Biosynthesis of cofactors - Desulfitobacterium hafniense DCB-2
KEGG pathway dhd01240
Organism: Desulfitobacterium hafniense DCB-2 (Prokaryotes > Bacteria > Clostridia > Desulfitobacterium)
Derived from the reference map by orthology, which does not show that the pathway is active here.
Class: Pathway map

## Pyrimidine ribonucleotide biosynthesis, UMP => UDP/UTP,CDP/CTP (module M00052, complete in this genome)
1. UMP <=> UDP. ATP + UMP <=> ADP + UDP (R00158, EC 2.7.4.22). Catalysed by uridylate kinase: Dhaf_3707.
2. UDP <=> UTP. ATP + UDP <=> ADP + UTP (R00156, EC 2.7.4.6). Catalysed by nucleoside-diphosphate kinase: Dhaf_0146.
3. UTP => CTP. ATP + UTP + Ammonia <=> ADP + Orthophosphate + CTP (R00571, EC 6.3.4.2). Catalysed by CTP synthase: Dhaf_4844. Alternatively: ATP + UTP + L-Glutamine + H2O <=> ADP + Orthophosphate + CTP + L-Glutamate (R00573, EC 6.3.4.2). Catalysed by CTP synthase: Dhaf_4844.
4. CTP <=> CDP. ATP + CDP <=> ADP + CTP (R00570, EC 2.7.4.6). Catalysed by nucleoside-diphosphate kinase: Dhaf_0146.

## NAD biosynthesis, aspartate => quinolinate => NAD (module M00115, complete in this genome)
1. L-Aspartate => Iminoaspartate. L-Aspartate + Oxygen <=> Iminoaspartate + Hydrogen peroxide (R00481, EC 1.4.3.16). Catalysed by L-aspartate oxidase: Dhaf_0157.
2. Iminoaspartate => Quinolinate. Quinolinate + 2 H2O + Orthophosphate <=> Iminoaspartate + Glycerone phosphate (R04292, EC 2.5.1.72). Catalysed by quinolinate synthase: Dhaf_0917.
3. Quinolinate => Nicotinate D-ribonucleotide. Nicotinate D-ribonucleotide + Diphosphate + CO2 <=> Quinolinate + 5-Phospho-alpha-D-ribose 1-diphosphate (R03348, EC 2.4.2.19). Catalysed by nicotinate-nucleotide pyrophosphorylase (carboxylating): Dhaf_0158.
4. Nicotinate D-ribonucleotide => Deamino-NAD+. ATP + Nicotinate D-ribonucleotide <=> Diphosphate + Deamino-NAD+ (R03005, EC 2.7.7.18). Catalysed by nicotinate-nucleotide adenylyltransferase: Dhaf_4332.
5. Deamino-NAD+ => NAD+. ATP + Deamino-NAD+ + Ammonia <=> AMP + Diphosphate + NAD+ (R00189, EC 6.3.1.5). Catalysed by NAD+ synthase: Dhaf_0798.

## Pantothenate biosynthesis, valine/L-aspartate => pantothenate (module M00119, complete in this genome)
1. L-Valine <=> 3-Methyl-2-oxobutanoic acid. L-Valine + 2-Oxoglutarate <=> 3-Methyl-2-oxobutanoic acid + L-Glutamate (R01214, EC 2.6.1.42). Catalysed by branched-chain amino acid aminotransferase: Dhaf_2480.
2. 3-Methyl-2-oxobutanoic acid => 2-Dehydropantoate. 5,10-Methylenetetrahydrofolate + 3-Methyl-2-oxobutanoic acid + H2O <=> Tetrahydrofolate + 2-Dehydropantoate (R01226, EC 2.1.2.11). Catalysed by 3-methyl-2-oxobutanoate hydroxymethyltransferase: Dhaf_0379.
3. 2-Dehydropantoate => (R)-Pantoate. (R)-Pantoate + NADP+ <=> 2-Dehydropantoate + NADPH + H+ (R02472, EC 1.1.1.169). Catalysed by 2-dehydropantoate 2-reductase: Dhaf_0294, Dhaf_1855, Dhaf_3165.
4. New starting compound: L-Aspartate => beta-Alanine. L-Aspartate <=> beta-Alanine + CO2 (R00489, EC 4.1.1.11). Catalysed by aspartate 1-decarboxylase: Dhaf_0156.
5. (R)-Pantoate + beta-Alanine => Pantothenate. ATP + (R)-Pantoate + beta-Alanine <=> AMP + Diphosphate + Pantothenate (R02473, EC 6.3.2.1). Catalysed by pantoate--beta-alanine ligase: Dhaf_0155.

## Coenzyme A biosynthesis, pantothenate => CoA (module M00120, complete in this genome)
1. Pantothenate => D-4'-Phosphopantothenate. ATP + Pantothenate <=> ADP + D-4'-Phosphopantothenate (R03018, EC 2.7.1.33). Catalysed by type III pantothenate kinase: Dhaf_0160.
2. D-4'-Phosphopantothenate => (R)-4'-Phosphopantothenoyl-L-cysteine. CTP + D-4'-Phosphopantothenate + L-Cysteine <=> CMP + Diphosphate + (R)-4'-Phosphopantothenoyl-L-cysteine (R04231, EC 6.3.2.5). Catalysed by phosphopantothenoylcysteine decarboxylase / phosphopantothenate---cysteine ligase: Dhaf_3892.
3. (R)-4'-Phosphopantothenoyl-L-cysteine => Pantetheine 4'-phosphate. (R)-4'-Phosphopantothenoyl-L-cysteine <=> Pantetheine 4'-phosphate + CO2 (R03269, EC 4.1.1.36). Catalysed by phosphopantothenoylcysteine decarboxylase / phosphopantothenate---cysteine ligase: Dhaf_3892.
4. Pantetheine 4'-phosphate => Dephospho-CoA. ATP + Pantetheine 4'-phosphate <=> Diphosphate + Dephospho-CoA (R03035, EC 2.7.7.3). Catalysed by pantetheine-phosphate adenylyltransferase: Dhaf_2411.
5. Dephospho-CoA => CoA. ATP + Dephospho-CoA <=> ADP + CoA (R00130, EC 2.7.1.24). Catalysed by dephospho-CoA kinase: Dhaf_2472.

## Adenine ribonucleotide biosynthesis, IMP => ADP,ATP (module M00049, complete in this genome)
1. IMP => N6-(1,2-Dicarboxyethyl)-AMP. GTP + IMP + L-Aspartate <=> GDP + Orthophosphate + N6-(1,2-Dicarboxyethyl)-AMP (R01135, EC 6.3.4.4). Catalysed by adenylosuccinate synthase: Dhaf_4927.
2. N6-(1,2-Dicarboxyethyl)-AMP => AMP. N6-(1,2-Dicarboxyethyl)-AMP <=> Fumarate + AMP (R01083, EC 4.3.2.2). Catalysed by adenylosuccinate lyase: Dhaf_1473, Dhaf_4928.
3. AMP => ADP. ATP + AMP <=> 2 ADP (R00127, EC 2.7.4.3). Catalysed by adenylate kinase: Dhaf_0443.
4. ADP => ATP. ATP + NDP <=> ADP + Nucleoside triphosphate (R00331, EC 2.7.4.6). Catalysed by nucleoside-diphosphate kinase: Dhaf_0146.

## C1-unit interconversion, prokaryotes (module M00140, complete in this genome)
1. Tetrahydrofolate => 5,10-Methylenetetrahydrofolate. 5,10-Methylenetetrahydrofolate + Glycine + H2O <=> Tetrahydrofolate + L-Serine (R00945, EC 2.1.2.1). Catalysed by glycine hydroxymethyltransferase: Dhaf_4826.
2. 5,10-Methylenetetrahydrofolate <=> 5,10-Methenyltetrahydrofolate. 5,10-Methylenetetrahydrofolate + NADP+ <=> 5,10-Methenyltetrahydrofolate + NADPH (R01220, EC 1.5.1.5). Catalysed by methylenetetrahydrofolate dehydrogenase (NADP+) / methenyltetrahydrofolate cyclohydrolase: Dhaf_0557, Dhaf_3496.
3. 5,10-Methenyltetrahydrofolate <=> 10-Formyltetrahydrofolate. 5,10-Methenyltetrahydrofolate + H2O <=> 10-Formyltetrahydrofolate + H+ (R01655, EC 3.5.4.9). Catalysed by methylenetetrahydrofolate dehydrogenase (NADP+) / methenyltetrahydrofolate cyclohydrolase: Dhaf_0557, Dhaf_3496; methenyltetrahydrofolate cyclohydrolase: Dhaf_0556, Dhaf_3495.
4. 10-Formyltetrahydrofolate => Tetrahydrofolate. Tetrahydrofolate + Formate + ATP <=> ADP + Orthophosphate + 10-Formyltetrahydrofolate (R00943, EC 6.3.4.3). Catalysed by formate--tetrahydrofolate ligase: Dhaf_0149, Dhaf_0555.

## Heme biosynthesis, archaea, siroheme => heme (module M00847, complete in this genome)
1. Siroheme => 12,18-Didecarboxysiroheme. Siroheme <=> 12,18-Didecarboxysiroheme + 2 CO2 (R12000, EC 4.1.1.111). Catalysed by siroheme decarboxylase: Dhaf_3349.
2. 12,18-Didecarboxysiroheme <=> Fe-coproporphyrin III (R12001). Catalysed by Fe-coproporphyrin III synthase: Dhaf_3352.
3. Fe-coproporphyrin III => Heme. Fe-coproporphyrin III + 2 S-Adenosyl-L-methionine <=> Heme + 2 CO2 + 2 5'-Deoxyadenosine + 2 L-Methionine (R12002, EC 1.3.98.6). Catalysed by AdoMet-dependent heme synthase: Dhaf_3350.

## Cobalamin biosynthesis, anaerobic, uroporphyrinogen III => sirohydrochlorin => cobyrinate a,c-diamide (module M00924, partly present)
1. Uroporphyrinogen III => Precorrin 2. 2 S-Adenosyl-L-methionine + Uroporphyrinogen III <=> 2 S-Adenosyl-L-homocysteine + Precorrin 2 (R03194, EC 2.1.1.107). Catalysed by uroporphyrinogen III methyltransferase / synthase: Dhaf_0701, Dhaf_3353.
2. Precorrin 2 => Sirohydrochlorin. Precorrin 2 + NAD+ <=> Sirohydrochlorin + NADH + H+ (R03947, EC 1.3.1.76). Catalysed by precorrin-2 dehydrogenase: Dhaf_3356.
3. Sirohydrochlorin => Cobalt-sirohydrochlorin. Reaction R05807. No gene is listed for this step.
4. Cobalt-sirohydrochlorin => Cobalt-factor III. Cobalt-sirohydrochlorin + S-Adenosyl-L-methionine <=> Cobalt-factor III + S-Adenosyl-L-homocysteine (R05808, EC 2.1.1.151). Catalysed by precorrin-2/cobalt-factor-2 C20-methyltransferase: Dhaf_1297.
5. Cobalt-factor III => Cobalt-precorrin 4. S-Adenosyl-L-methionine + Cobalt-factor III + Reduced acceptor <=> S-Adenosyl-L-homocysteine + Cobalt-precorrin 4 + Acceptor (R11580, EC 2.1.1.272). Catalysed by precorrin-3B C17-methyltransferase / cobalt-factor III methyltransferase: Dhaf_1300.
6. Cobalt-precorrin 4 => Cobalt-precorrin 5A. Cobalt-precorrin 4 + S-Adenosyl-L-methionine <=> Cobalt-precorrin 5A + S-Adenosyl-L-homocysteine (R05810, EC 2.1.1.271). Catalysed by precorrin-4/cobalt-precorrin-4 C11-methyltransferase: Dhaf_1298.
7. Cobalt-precorrin 5A => Cobalt-precorrin 5B. Cobalt-precorrin 5A + H2O <=> Cobalt-precorrin 5B + Acetaldehyde (R07772, EC 3.7.1.12). Catalysed by cobalt-precorrin 5A hydrolase: Dhaf_1299.
8. Cobalt-precorrin 5B => Cobalt-precorrin 6. Cobalt-precorrin 5B + S-Adenosyl-L-methionine <=> Cobalt-precorrin 6 + S-Adenosyl-L-homocysteine (R07773, EC 2.1.1.195). Catalysed by cobalt-precorrin-5B (C1)-methyltransferase: Dhaf_1295.
9. Cobalt-precorrin 6 => Cobalt-dihydro-precorrin 6. Cobalt-precorrin 6 + NADH + H+ <=> Cobalt-dihydro-precorrin 6 + NAD+ (R05812, EC 1.3.1.106). Catalysed by precorrin-6A/cobalt-precorrin-6A reductase: Dhaf_1301.
10. Cobalt-dihydro-precorrin 6 => Cobalt-precorrin 7. Cobalt-dihydro-precorrin 6 + S-Adenosyl-L-methionine <=> Cobalt-precorrin 7 + S-Adenosyl-L-homocysteine + CO2 (R07774, EC 2.1.1.196). Catalysed by precorrin-6B C5,15-methyltransferase / cobalt-precorrin-6B C5,C15-methyltransferase: Dhaf_1296.
11. Cobalt-precorrin 7 => Cobalt-precorrin 8. Cobalt-precorrin 7 + S-Adenosyl-L-methionine <=> Cobalt-precorrin 8 + S-Adenosyl-L-homocysteine (R07775, EC 2.1.1.289). Catalysed by precorrin-6B C5,15-methyltransferase / cobalt-precorrin-6B C5,C15-methyltransferase: Dhaf_1296.
12. Cobalt-precorrin 8 <=> Cobyrinate (R05814, EC 5.4.99.60). Catalysed by precorrin-8X/cobalt-precorrin-8 methylmutase: Dhaf_1303.
13. Cobyrinate => Cob(II)yrinate a,c diamide. Cobyrinate + 2 L-Glutamine + 2 ATP + 2 H2O <=> Cob(II)yrinate a,c diamide + 2 L-Glutamate + 2 ADP + 2 Orthophosphate (R05815, EC 6.3.5.11). Catalysed by cobyrinic acid a,c-diamide synthase: Dhaf_0262, Dhaf_1306.

## Cobalamin biosynthesis, cobyrinate a,c-diamide => cobalamin (module M00122, partly present)
1. Cob(II)yrinate a,c diamide => Adenosyl cobyrinate a,c diamide. 2 ATP + 2 Cob(II)yrinate a,c diamide + [Reduced NADPH---hemoprotein reductase] <=> 2 Triphosphate + 2 Adenosyl cobyrinate a,c diamide + [Oxidized NADPH---hemoprotein reductase] (R12184, EC 2.5.1.17). Catalysed by cob(I)alamin adenosyltransferase: Dhaf_1307, Dhaf_2689, Dhaf_3008.
2. Adenosyl cobyrinate a,c diamide => Adenosyl cobyrinate hexaamide. Adenosyl cobyrinate a,c diamide + 4 L-Glutamine + 4 ATP + 4 H2O <=> Adenosyl cobyrinate hexaamide + 4 L-Glutamate + 4 Orthophosphate + 4 ADP (R05225, EC 6.3.5.10). Catalysed by adenosylcobyric acid synthase: Dhaf_1304.
3. Adenosyl cobyrinate hexaamide => Adenosyl cobinamide. ATP + Adenosyl cobyrinate hexaamide + (R)-1-Aminopropan-2-ol <=> ADP + Orthophosphate + Adenosyl cobinamide (R07302, EC 6.3.1.10). Catalysed by adenosylcobinamide-phosphate synthase: Dhaf_1305.
4. Adenosyl cobinamide => Adenosyl cobinamide phosphate. Adenosyl cobinamide + ATP <=> Adenosyl cobinamide phosphate + ADP (R05221, EC 2.7.1.156). Catalysed by adenosylcobinamide kinase / adenosylcobinamide-phosphate guanylyltransferase: Dhaf_3286. Alternatively: Adenosyl cobinamide + GTP <=> Adenosyl cobinamide phosphate + GDP (R06558, EC 2.7.1.156). Catalysed by adenosylcobinamide kinase / adenosylcobinamide-phosphate guanylyltransferase: Dhaf_3286.
- Alternative to steps 3-4: Adenosyl cobyrinate hexaamide => Adenosyl cobinamide phosphate. Adenosyl cobyrinate hexaamide + D-1-Aminopropan-2-ol O-phosphate + ATP <=> Adenosyl cobinamide phosphate + ADP + Orthophosphate (R06529, EC 6.3.1.10). Catalysed by adenosylcobinamide-phosphate synthase: Dhaf_1305.
5. Adenosyl cobinamide phosphate => Adenosine-GDP-cobinamide. Adenosyl cobinamide phosphate + GTP <=> Adenosine-GDP-cobinamide + Diphosphate (R05222, EC 2.7.7.62). Catalysed by adenosylcobinamide kinase / adenosylcobinamide-phosphate guanylyltransferase: Dhaf_3286.
6. New starting compound: Dimethylbenzimidazole => N1-(5-Phospho-alpha-D-ribosyl)-5,6-dimethylbenzimidazole. Nicotinate D-ribonucleotide + Dimethylbenzimidazole <=> Nicotinate + N1-(5-Phospho-alpha-D-ribosyl)-5,6-dimethylbenzimidazole + H+ (R04148, EC 2.4.2.21). Catalysed by nicotinate-nucleotide--dimethylbenzimidazole phosphoribosyltransferase: Dhaf_3285.
7. N1-(5-Phospho-alpha-D-ribosyl)-5,6-dimethylbenzimidazole => alpha-Ribazole. Reaction R04594. No gene is listed for this step.
8. Adenosine-GDP-cobinamide + alpha-Ribazole => Cobamide coenzyme. Cobamide coenzyme + GMP <=> Adenosine-GDP-cobinamide + alpha-Ribazole (R05223, EC 2.7.8.26). Catalysed by adenosylcobinamide-GDP ribazoletransferase: Dhaf_3287.

## Riboflavin biosynthesis, plants and bacteria, GTP => riboflavin/FMN/FAD (module M00125, partly present)
1. GTP => 2,5-Diamino-6-(5-phospho-D-ribosylamino)pyrimidin-4(3H)-one. GTP + 4 H2O <=> Formate + 2,5-Diamino-6-(5-phospho-D-ribosylamino)pyrimidin-4(3H)-one + 2 Orthophosphate (R00425, EC 3.5.4.25). Catalysed by 3,4-dihydroxy 2-butanone 4-phosphate synthase / GTP cyclohydrolase II: Dhaf_2810.
2. 2,5-Diamino-6-(5-phospho-D-ribosylamino)pyrimidin-4(3H)-one => 5-Amino-6-(5'-phosphoribosylamino)uracil. 2,5-Diamino-6-(5-phospho-D-ribosylamino)pyrimidin-4(3H)-one + H2O <=> 5-Amino-6-(5'-phosphoribosylamino)uracil + Ammonia (R03459, EC 3.5.4.26). Catalysed by diaminohydroxyphosphoribosylaminopyrimidine deaminase / 5-amino-6-(5-phosphoribosylamino)uracil reductase: Dhaf_2808.
3. 5-Amino-6-(5'-phosphoribosylamino)uracil => 5-Amino-6-(5'-phospho-D-ribitylamino)uracil. 5-Amino-6-(5'-phospho-D-ribitylamino)uracil + NADP+ <=> 5-Amino-6-(5'-phosphoribosylamino)uracil + NADPH + H+ (R03458, EC 1.1.1.193). Catalysed by diaminohydroxyphosphoribosylaminopyrimidine deaminase / 5-amino-6-(5-phosphoribosylamino)uracil reductase: Dhaf_2808.
4. 5-Amino-6-(5'-phospho-D-ribitylamino)uracil => 5-Amino-6-(1-D-ribitylamino)uracil. Reaction R07280. No gene is listed for this step.
5. New starting compound: D-Ribulose 5-phosphate => L-3,4-Dihydroxybutan-2-one 4-phosphate. D-Ribulose 5-phosphate <=> L-3,4-Dihydroxybutan-2-one 4-phosphate + Formate (R07281, EC 4.1.99.12). Catalysed by 3,4-dihydroxy 2-butanone 4-phosphate synthase / GTP cyclohydrolase II: Dhaf_2810.
6. 5-Amino-6-(1-D-ribitylamino)uracil + L-3,4-Dihydroxybutan-2-one 4-phosphate => 6,7-Dimethyl-8-(D-ribityl)lumazine. 5-Amino-6-(1-D-ribitylamino)uracil + L-3,4-Dihydroxybutan-2-one 4-phosphate <=> 6,7-Dimethyl-8-(D-ribityl)lumazine + 2 H2O + Orthophosphate (R04457, EC 2.5.1.78). Catalysed by 6,7-dimethyl-8-ribityllumazine synthase: Dhaf_2811.
7. 6,7-Dimethyl-8-(D-ribityl)lumazine => Riboflavin. 2 6,7-Dimethyl-8-(D-ribityl)lumazine <=> Riboflavin + 5-Amino-6-(1-D-ribitylamino)uracil (R00066, EC 2.5.1.9). Catalysed by riboflavin synthase: Dhaf_2809.
8. Riboflavin => FMN. ATP + Riboflavin <=> ADP + FMN (R00549, EC 2.7.1.26). Catalysed by riboflavin kinase / FMN adenylyltransferase: Dhaf_3672.
9. FMN => FAD. ATP + FMN <=> Diphosphate + FAD (R00161, EC 2.7.7.2). Catalysed by riboflavin kinase / FMN adenylyltransferase: Dhaf_3672.

## Menaquinone biosynthesis, chorismate (+ polyprenyl-PP) => menaquinol (module M00116, partly present)
1. Chorismate <=> Isochorismate (R01717, EC 5.4.4.2). Catalysed by menaquinone-specific isochorismate synthase: Dhaf_0469.
2. Isochorismate => 2-Succinyl-5-enolpyruvyl-6-hydroxy-3-cyclohexene-1-carboxylate. Isochorismate + 2-Oxoglutarate <=> 2-Succinyl-5-enolpyruvyl-6-hydroxy-3-cyclohexene-1-carboxylate + CO2 (R08165, EC 2.2.1.9). Catalysed by 2-succinyl-5-enolpyruvyl-6-hydroxy-3-cyclohexene-1-carboxylate synthase: Dhaf_0470.
3. 2-Succinyl-5-enolpyruvyl-6-hydroxy-3-cyclohexene-1-carboxylate => (1R,6R)-6-Hydroxy-2-succinylcyclohexa-2,4-diene-1-carboxylate. 2-Succinyl-5-enolpyruvyl-6-hydroxy-3-cyclohexene-1-carboxylate <=> (1R,6R)-6-Hydroxy-2-succinylcyclohexa-2,4-diene-1-carboxylate + Pyruvate (R08166, EC 4.2.99.20). Catalysed by 2-succinyl-6-hydroxy-2,4-cyclohexadiene-1-carboxylate synthase: Dhaf_0471.
4. (1R,6R)-6-Hydroxy-2-succinylcyclohexa-2,4-diene-1-carboxylate => 2-Succinylbenzoate. 2-Succinylbenzoate + H2O <=> (1R,6R)-6-Hydroxy-2-succinylcyclohexa-2,4-diene-1-carboxylate (R04031, EC 4.2.1.113). Catalysed by o-succinylbenzoate synthase: Dhaf_0474.
5. 2-Succinylbenzoate => 2-Succinylbenzoyl-CoA. ATP + 2-Succinylbenzoate + CoA <=> AMP + Diphosphate + 2-Succinylbenzoyl-CoA (R04030, EC 6.2.1.26). Catalysed by o-succinylbenzoate---CoA ligase: Dhaf_0473.
6. 2-Succinylbenzoyl-CoA => 1,4-Dihydroxy-2-naphthoyl-CoA. 2-Succinylbenzoyl-CoA <=> 1,4-Dihydroxy-2-naphthoyl-CoA + H2O (R07263, EC 4.1.3.36). Catalysed by naphthoate synthase: Dhaf_0472.
7. 1,4-Dihydroxy-2-naphthoyl-CoA => 1,4-Dihydroxy-2-naphthoate. Reaction R07262. No gene is listed for this step.
8. 1,4-Dihydroxy-2-naphthoate + all-trans-Polyprenyl diphosphate => Demethylmenaquinol. all-trans-Polyprenyl diphosphate + 1,4-Dihydroxy-2-naphthoate <=> Demethylmenaquinol + Diphosphate + CO2 (R10757, EC 2.5.1.74). Catalysed by 1,4-dihydroxy-2-naphthoate polyprenyltransferase: Dhaf_4028.
9. Demethylmenaquinol => Menaquinol. Demethylmenaquinol + S-Adenosyl-L-methionine <=> Menaquinol + S-Adenosyl-L-homocysteine (R09736, EC 2.1.1.163). Catalysed by demethylmenaquinone methyltransferase / 2-methoxy-6-polyprenyl-1,4-benzoquinol methylase: Dhaf_3067.

## Cobalamin biosynthesis, aerobic, uroporphyrinogen III => precorrin 2 => cobyrinate a,c-diamide (module M00925, partly present)
1. Uroporphyrinogen III => Precorrin 2. Reaction R03194 (Dhaf_0701, Dhaf_3353), as in step 1 of module M00924.
2. Precorrin 2 => Precorrin 3A. S-Adenosyl-L-methionine + Precorrin 2 <=> S-Adenosyl-L-homocysteine + Precorrin 3A + H+ (R03948, EC 2.1.1.130). Catalysed by precorrin-2/cobalt-factor-2 C20-methyltransferase: Dhaf_1297.
3. Precorrin 3A => Precorrin 3B. Reaction R05217. No gene is listed for this step.
4. Precorrin 3B => Precorrin 4. S-Adenosyl-L-methionine + Precorrin 3B <=> S-Adenosyl-L-homocysteine + Precorrin 4 (R05180, EC 2.1.1.131). Catalysed by precorrin-3B C17-methyltransferase / cobalt-factor III methyltransferase: Dhaf_1300.
5. Precorrin 4 => Precorrin 5. S-Adenosyl-L-methionine + Precorrin 4 <=> S-Adenosyl-L-homocysteine + Precorrin 5 (R05181, EC 2.1.1.133). Catalysed by precorrin-4/cobalt-precorrin-4 C11-methyltransferase: Dhaf_1298.
6. Precorrin 5 => Precorrin 6X. Reaction R05219. No gene is listed for this step.
7. Precorrin 6X => Precorrin 6Y. Precorrin 6Y + NADP+ <=> Precorrin 6X + NADPH + H+ (R05150, EC 1.3.1.54). Catalysed by precorrin-6A/cobalt-precorrin-6A reductase: Dhaf_1301.
8. Precorrin 6Y => Precorrin 8X. 2 S-Adenosyl-L-methionine + Precorrin 6Y <=> 2 S-Adenosyl-L-homocysteine + Precorrin 8X + CO2 (R05149, EC 2.1.1.132). Catalysed by precorrin-6B C5,15-methyltransferase / cobalt-precorrin-6B C5,C15-methyltransferase: Dhaf_1296.
9. Precorrin 8X <=> Hydrogenobyrinate (R05177, EC 5.4.99.61). Catalysed by precorrin-8X/cobalt-precorrin-8 methylmutase: Dhaf_1303.
10. Hydrogenobyrinate => Hydrogenobyrinate a,c diamide. Hydrogenobyrinate + 2 L-Glutamine + 2 ATP + 2 H2O <=> Hydrogenobyrinate a,c diamide + 2 Orthophosphate + 2 L-Glutamate + 2 ADP (R05224, EC 6.3.5.9). Catalysed by cobyrinic acid a,c-diamide synthase: Dhaf_0262, Dhaf_1306.
11. Hydrogenobyrinate a,c diamide => Cob(II)yrinate a,c diamide. Reaction R05227. No gene is listed for this step.

## Heme biosynthesis, plants and bacteria, glutamate => heme (module M00121, partly present)
1. L-Glutamate => L-Glutamyl-tRNA(Glu). tRNA(Glu) + L-Glutamate + ATP <=> L-Glutamyl-tRNA(Glu) + Diphosphate + AMP (R05578, EC 6.1.1.24). Catalysed by nondiscriminating glutamyl-tRNA synthetase: Dhaf_0396.
2. L-Glutamyl-tRNA(Glu) => (S)-4-Amino-5-oxopentanoate. L-Glutamyl-tRNA(Glu) + NADPH + H+ <=> (S)-4-Amino-5-oxopentanoate + tRNA(Glu) + NADP+ (R04109, EC 1.2.1.70). Catalysed by glutamyl-tRNA reductase: Dhaf_3355.
3. (S)-4-Amino-5-oxopentanoate => 5-Aminolevulinate. 5-Aminolevulinate <=> (S)-4-Amino-5-oxopentanoate (R02272, EC 5.4.3.8). Catalysed by glutamate-1-semialdehyde 2,1-aminomutase: Dhaf_3348.
4. 5-Aminolevulinate => Porphobilinogen. 2 5-Aminolevulinate <=> Porphobilinogen + 2 H2O (R00036, EC 4.2.1.24). Catalysed by porphobilinogen synthase: Dhaf_3351.
5. Porphobilinogen => Hydroxymethylbilane. 4 Porphobilinogen + H2O <=> Hydroxymethylbilane + 4 Ammonia (R00084, EC 2.5.1.61). Catalysed by hydroxymethylbilane synthase: Dhaf_3354.
6. Hydroxymethylbilane => Uroporphyrinogen III. Hydroxymethylbilane <=> Uroporphyrinogen III + H2O (R03165, EC 4.2.1.75). Catalysed by uroporphyrinogen III methyltransferase / synthase: Dhaf_0701, Dhaf_3353.
7. Uroporphyrinogen III => Coproporphyrinogen III. Uroporphyrinogen III <=> Coproporphyrinogen III + 4 CO2 (R03197, EC 4.1.1.37). Catalysed by uroporphyrinogen decarboxylase: Dhaf_0196, Dhaf_2640, Dhaf_4642.
8. Coproporphyrinogen III => Protoporphyrinogen IX. Reaction R03220 or R06895. No gene is listed for this step.
9. Protoporphyrinogen IX => Protoporphyrin. Reaction R03222 or R09489 or R12605. No gene is listed for this step.
10. Protoporphyrin => Heme. Reaction R00310. No gene is listed for this step.

## De novo pyrimidine biosynthesis, glutamine (+ PRPP) => UMP (module M00051, partly present)
1. L-Glutamine => Carbamoyl phosphate. 2 ATP + L-Glutamine + HCO3- + H2O <=> 2 ADP + Orthophosphate + L-Glutamate + Carbamoyl phosphate (R00575, EC 6.3.5.5). Catalysed by carbamoyl-phosphate synthase large subunit: Dhaf_0352, Dhaf_3202, Dhaf_4016; carbamoyl-phosphate synthase small subunit: Dhaf_3203, Dhaf_4017.
2. Carbamoyl phosphate => N-Carbamoyl-L-aspartate. Carbamoyl phosphate + L-Aspartate <=> Orthophosphate + N-Carbamoyl-L-aspartate (R01397, EC 2.1.3.2). Catalysed by aspartate carbamoyltransferase catalytic subunit: Dhaf_4019.
3. N-Carbamoyl-L-aspartate => (S)-Dihydroorotate. (S)-Dihydroorotate + H2O <=> N-Carbamoyl-L-aspartate (R01993, EC 3.5.2.3). Catalysed by dihydroorotase: Dhaf_1798, Dhaf_4018.
4. (S)-Dihydroorotate => Orotate. (S)-Dihydroorotate + NAD+ <=> Orotate + H+ + NADH (R01869, EC 1.3.1.14). Catalysed by dihydroorotate dehydrogenase electron transfer subunit: Dhaf_4015; dihydroorotate dehydrogenase (NAD+) catalytic subunit: Dhaf_4014.
5. Orotate + 5-Phospho-alpha-D-ribose 1-diphosphate => Orotidine 5'-phosphate. Orotidine 5'-phosphate + Diphosphate <=> Orotate + 5-Phospho-alpha-D-ribose 1-diphosphate (R01870, EC 2.4.2.10). Catalysed by orotate phosphoribosyltransferase: Dhaf_4012.
6. Orotidine 5'-phosphate => UMP. Orotidine 5'-phosphate <=> UMP + CO2 (R00965, EC 4.1.1.23). Catalysed by orotidine-5'-phosphate decarboxylase: Dhaf_4013.

## Pimeloyl-ACP biosynthesis, BioC-BioH pathway, malonyl-ACP => pimeloyl-ACP (module M00572, partly present)
1. Malonyl-[acyl-carrier protein] => Malonyl-[acp] methyl ester. Reaction R09543. No gene is listed for this step.
2. Malonyl-[acp] methyl ester => 3-Ketoglutaryl-[acp] methyl ester. Malonyl-[acp] methyl ester + Malonyl-[acyl-carrier protein] <=> 3-Ketoglutaryl-[acp] methyl ester + CO2 + Acyl-carrier protein (R10115, EC 2.3.1.179). Catalysed by 3-oxoacyl-[acyl-carrier-protein] synthase II: Dhaf_3814.
3. 3-Ketoglutaryl-[acp] methyl ester => 3-Hydroxyglutaryl-[acp] methyl ester. 3-Ketoglutaryl-[acp] methyl ester + NADPH + H+ <=> 3-Hydroxyglutaryl-[acp] methyl ester + NADP+ (R10116, EC 1.1.1.100). Catalysed by 3-oxoacyl-[acyl-carrier protein] reductase: Dhaf_0608, Dhaf_3341, Dhaf_3817.
4. 3-Hydroxyglutaryl-[acp] methyl ester => Enoylglutaryl-[acp] methyl ester. 3-Hydroxyglutaryl-[acp] methyl ester <=> Enoylglutaryl-[acp] methyl ester + H2O (R10117, EC 4.2.1.59). Catalysed by 3-hydroxyacyl-[acyl-carrier-protein] dehydratase: Dhaf_4758.
5. Enoylglutaryl-[acp] methyl ester => Glutaryl-[acp] methyl ester. Reaction R10118. No gene is listed for this step.
6. Glutaryl-[acp] methyl ester => 3-Ketopimeloyl-[acp] methyl ester. Glutaryl-[acp] methyl ester + Malonyl-[acyl-carrier protein] <=> 3-Ketopimeloyl-[acp] methyl ester + CO2 + Acyl-carrier protein (R10119, EC 2.3.1.179). Catalysed by 3-oxoacyl-[acyl-carrier-protein] synthase II: Dhaf_3814.
7. 3-Ketopimeloyl-[acp] methyl ester => 3-Hydroxypimeloyl-[acp] methyl ester. 3-Ketopimeloyl-[acp] methyl ester + NADPH + H+ <=> 3-Hydroxypimeloyl-[acp] methyl ester + NADP+ (R10120, EC 1.1.1.100). Catalysed by 3-oxoacyl-[acyl-carrier protein] reductase: Dhaf_0608, Dhaf_3341, Dhaf_3817.
8. 3-Hydroxypimeloyl-[acp] methyl ester => Enoylpimeloyl-[acp] methyl ester. 3-Hydroxypimeloyl-[acp] methyl ester <=> Enoylpimeloyl-[acp] methyl ester + H2O (R10121, EC 4.2.1.59). Catalysed by 3-hydroxyacyl-[acyl-carrier-protein] dehydratase: Dhaf_4758.
9. Enoylpimeloyl-[acp] methyl ester => Pimeloyl-[acyl-carrier protein] methyl ester. Reaction R10122. No gene is listed for this step.
10. Pimeloyl-[acyl-carrier protein] methyl ester => Pimeloyl-[acyl-carrier protein]. Reaction R09725. No gene is listed for this step.

## Molybdenum cofactor biosynthesis, GTP => molybdenum cofactor (module M00880, partly present)
1. GTP => (8S)-3',8-Cyclo-7,8-dihydroguanosine 5'-triphosphate. GTP + S-Adenosyl-L-methionine + Reduced acceptor <=> (8S)-3',8-Cyclo-7,8-dihydroguanosine 5'-triphosphate + 5'-Deoxyadenosine + L-Methionine + Acceptor (R09394, EC 4.1.99.22). Catalysed by GTP 3',8-cyclase: Dhaf_1400, Dhaf_1930.
2. (8S)-3',8-Cyclo-7,8-dihydroguanosine 5'-triphosphate => Precursor Z. (8S)-3',8-Cyclo-7,8-dihydroguanosine 5'-triphosphate + H2O <=> Precursor Z + Diphosphate (R11372, EC 4.6.1.17). Catalysed by cyclic pyranopterin monophosphate synthase: Dhaf_1401.
3. Precursor Z => Molybdopterin. Reaction R09395. No gene is listed for this step.
4. Molybdopterin => Adenylated molybdopterin. ATP + Molybdopterin <=> Diphosphate + Adenylated molybdopterin (R09726, EC 2.7.7.75). Catalysed by molybdopterin adenylyltransferase: Dhaf_1403.
5. Adenylated molybdopterin => Molybdoenzyme molybdenum cofactor. Adenylated molybdopterin + Molybdate <=> Molybdoenzyme molybdenum cofactor + AMP + H2O (R09735, EC 2.10.1.1). Catalysed by molybdopterin molybdotransferase: Dhaf_1541, Dhaf_4098.

## Thiamine biosynthesis, archaea, AIR (+ NAD+) => TMP/TPP (module M00896, partly present)
1. Glycine + NAD+ => ADP-5-ethyl-4-methylthiazole-2-carboxylate. Reaction R12026. No gene is listed for this step.
2. ADP-5-ethyl-4-methylthiazole-2-carboxylate => 2-(2-Carboxy-4-methylthiazol-5-yl)ethyl phosphate. Reaction R10711. No gene is listed for this step.
3. New starting compound: Aminoimidazole ribotide => 4-Amino-2-methyl-5-(phosphooxymethyl)pyrimidine. Aminoimidazole ribotide + S-Adenosyl-L-methionine <=> 4-Amino-2-methyl-5-(phosphooxymethyl)pyrimidine + 5'-Deoxyadenosine + L-Methionine + Formate + CO (R03472, EC 4.1.99.17). Catalysed by phosphomethylpyrimidine synthase: Dhaf_2518.
4. 4-Amino-2-methyl-5-(phosphooxymethyl)pyrimidine => 4-Amino-5-hydroxymethyl-2-methylpyrimidine diphosphate. ATP + 4-Amino-2-methyl-5-(phosphooxymethyl)pyrimidine <=> ADP + 4-Amino-5-hydroxymethyl-2-methylpyrimidine diphosphate (R04509, EC 2.7.4.7). Catalysed by hydroxymethylpyrimidine/phosphomethylpyrimidine kinase: Dhaf_2522.
5. 4-Amino-5-hydroxymethyl-2-methylpyrimidine diphosphate + 2-(2-Carboxy-4-methylthiazol-5-yl)ethyl phosphate => Thiamin monophosphate. 4-Amino-5-hydroxymethyl-2-methylpyrimidine diphosphate + 2-(2-Carboxy-4-methylthiazol-5-yl)ethyl phosphate <=> Thiamin monophosphate + Diphosphate + CO2 (R10712, EC 2.5.1.3). Catalysed by thiamine-phosphate pyrophosphorylase: Dhaf_2520.
6. Thiamin monophosphate => Thiamin diphosphate. Reaction R00617. No gene is listed for this step.

## Further reactions
- 2-Methoxy-6-all-trans-polyprenyl-1,4-benzoquinol => 5-Methoxy-2-methyl-3-(all-trans-polyprenyl)benzene-1,4-diol. S-Adenosyl-L-methionine + 2-Methoxy-6-all-trans-polyprenyl-1,4-benzoquinol <=> S-Adenosyl-L-homocysteine + 5-Methoxy-2-methyl-3-(all-trans-polyprenyl)benzene-1,4-diol (R09737, EC 2.1.1.201). Catalysed by demethylmenaquinone methyltransferase / 2-methoxy-6-polyprenyl-1,4-benzoquinol methylase: Dhaf_3067.
- 7,8-Dihydroneopterin => 6-(Hydroxymethyl)-7,8-dihydropterin. 7,8-Dihydroneopterin <=> Glycolaldehyde + 6-(Hydroxymethyl)-7,8-dihydropterin (R03504, EC 4.1.2.25). Catalysed by 7,8-dihydroneopterin aldolase/epimerase/oxygenase: Dhaf_0152.
- 6-(Hydroxymethyl)-7,8-dihydropterin => Dihydropteroate. 6-(Hydroxymethyl)-7,8-dihydropterin + 4-Aminobenzoate <=> Dihydropteroate + H2O (R03066, EC 2.5.1.15). Catalysed by dihydropteroate synthase: Dhaf_0151.
- 6-Hydroxymethyl-7,8-dihydropterin diphosphate => Dihydropteroate. 6-Hydroxymethyl-7,8-dihydropterin diphosphate + 4-Aminobenzoate <=> Diphosphate + Dihydropteroate (R03067, EC 2.5.1.15). Catalysed by dihydropteroate synthase: Dhaf_0151.
- Dihydropteroate => Dihydrofolate. ATP + Dihydropteroate + L-Glutamate <=> ADP + Orthophosphate + Dihydrofolate (R02237, EC 6.3.2.12, 6.3.2.17). Catalysed by dihydrofolate synthase / folylpolyglutamate synthase: Dhaf_4360.
- D-Glucose 1-phosphate => UDP-glucose. UTP + D-Glucose 1-phosphate <=> Diphosphate + UDP-glucose (R00289, EC 2.7.7.9). Catalysed by UTP--glucose-1-phosphate uridylyltransferase: Dhaf_4514.
- UDP-glucose => UDP-glucuronate. UDP-glucose + H2O + 2 NAD+ <=> UDP-glucuronate + 2 NADH + 2 H+ (R00286, EC 1.1.1.22). Catalysed by UDPglucose 6-dehydrogenase: Dhaf_3605.
- 2-Oxo-3-hydroxy-4-phosphobutanoate <=> O-Phospho-4-hydroxy-L-threonine. O-Phospho-4-hydroxy-L-threonine + 2-Oxoglutarate <=> 2-Oxo-3-hydroxy-4-phosphobutanoate + L-Glutamate (R05085, EC 2.6.1.52). Catalysed by phosphoserine aminotransferase: Dhaf_4579.
- O-Phospho-4-hydroxy-L-threonine => 2-Amino-3-oxo-4-phosphonooxybutyrate. O-Phospho-4-hydroxy-L-threonine + NAD+ <=> 2-Amino-3-oxo-4-phosphonooxybutyrate + NADH + H+ (R05681, EC 1.1.1.262). Catalysed by 4-hydroxythreonine-4-phosphate dehydrogenase: Dhaf_1967.
- 2-Amino-3-oxo-4-phosphonooxybutyrate => 3-Amino-2-oxopropyl phosphate. 2-Amino-3-oxo-4-phosphonooxybutyrate <=> 3-Amino-2-oxopropyl phosphate + CO2 (R07406, EC 1.1.1.262). Catalysed by 4-hydroxythreonine-4-phosphate dehydrogenase: Dhaf_1967.
- Thiamin monophosphate => Thiamine. Thiamin monophosphate + H2O <=> Thiamine + Orthophosphate (R02135, EC 3.1.3.1). Catalysed by alkaline phosphatase: Dhaf_0924.
- Thiamine => Thiamin diphosphate. ATP + Thiamine <=> AMP + Thiamin diphosphate (R00619, EC 2.7.6.2). Catalysed by thiamine pyrophosphokinase: Dhaf_3841.
- Dethiobiotin => Biotin. Dethiobiotin + Sulfur donor + 2 S-Adenosyl-L-methionine + 2 e- + 2 H+ <=> Biotin + 2 L-Methionine + 2 5'-Deoxyadenosine (R01078, EC 2.8.1.6). Catalysed by biotin synthase: Dhaf_1545, Dhaf_1926.
- 3-Aminopropanal => beta-Alanine. 3-Aminopropanal + NAD+ + H2O <=> beta-Alanine + NADH + H+ (R00904, EC 1.2.1.3). Catalysed by aldehyde dehydrogenase (NAD+): Dhaf_2181.
- D-Ribose 5-phosphate + D-Glyceraldehyde 3-phosphate + L-Glutamine => Pyridoxal phosphate. D-Ribose 5-phosphate + D-Glyceraldehyde 3-phosphate + L-Glutamine <=> Pyridoxal phosphate + L-Glutamate + 3 H2O + Orthophosphate (R10089, EC 4.3.3.6). Catalysed by pyridoxal 5'-phosphate synthase pdxS subunit: Dhaf_1077; pyridoxal 5'-phosphate synthase pdxT subunit: Dhaf_0007, Dhaf_1078.
- 7,8-Dihydroneopterin 3'-triphosphate => 7,8-Dihydroneopterin. 7,8-Dihydroneopterin 3'-triphosphate + 3 H2O <=> 7,8-Dihydroneopterin + 3 Orthophosphate (R04620, EC 3.1.3.1). Catalysed by alkaline phosphatase: Dhaf_0924.
- Chorismate => 4-Amino-4-deoxychorismate. Chorismate + L-Glutamine <=> 4-Amino-4-deoxychorismate + L-Glutamate (R01716, EC 2.6.1.85). Catalysed by para-aminobenzoate synthetase: Dhaf_4443.
- 4-Amino-4-deoxychorismate => 4-Aminobenzoate. 4-Amino-4-deoxychorismate <=> 4-Aminobenzoate + Pyruvate (R05553, EC 4.1.3.38). Catalysed by 4-amino-4-deoxychorismate lyase: Dhaf_4442.
- GTP => 7,8-Dihydroneopterin 3'-triphosphate. GTP + H2O <=> 7,8-Dihydroneopterin 3'-triphosphate + Formate (R00424, EC 3.5.4.16). Catalysed by GTP cyclohydrolase IA: Dhaf_0553, Dhaf_2980.
- 4-Methyl-5-(2-phosphooxyethyl)thiazole + 4-Amino-5-hydroxymethyl-2-methylpyrimidine diphosphate => Thiamin monophosphate. 4-Amino-5-hydroxymethyl-2-methylpyrimidine diphosphate + 4-Methyl-5-(2-phosphooxyethyl)thiazole <=> Diphosphate + Thiamin monophosphate (R03223, EC 2.5.1.3). Catalysed by thiamine-phosphate pyrophosphorylase: Dhaf_2520.
- NAD+ => NADP+. ATP + NAD+ <=> ADP + NADP+ (R00104, EC 2.7.1.23). Catalysed by NAD+ kinase: Dhaf_3486.
- 6-Hydroxymethyl-7,8-dihydropterin diphosphate => N-[(7,8-Dihydropterin-6-yl)methyl]-4-(beta-D-ribofuranosyl)aniline 5'-phosphate. 6-Hydroxymethyl-7,8-dihydropterin diphosphate + 4-(beta-D-Ribofuranosyl)aniline 5'-phosphate <=> N-[(7,8-Dihydropterin-6-yl)methyl]-4-(beta-D-ribofuranosyl)aniline 5'-phosphate + Diphosphate (R10339, EC 2.5.1.105). Catalysed by 7,8-dihydropterin-6-yl-methyl-4-(beta-D-ribofuranosyl)aminobenzene 5'-phosphate synthase: Dhaf_1765.
- Tetrahydrofolate <=> THF-L-glutamate. ATP + Tetrahydrofolate + L-Glutamate <=> ADP + Orthophosphate + THF-L-glutamate (R00942, EC 6.3.2.17). Catalysed by dihydrofolate synthase / folylpolyglutamate synthase: Dhaf_4360.
- 4-Amino-5-hydroxymethyl-2-methylpyrimidine => 4-Amino-2-methyl-5-(phosphooxymethyl)pyrimidine. ATP + 4-Amino-5-hydroxymethyl-2-methylpyrimidine <=> ADP + 4-Amino-2-methyl-5-(phosphooxymethyl)pyrimidine (R03471, EC 2.7.1.49). Catalysed by hydroxymethylpyrimidine/phosphomethylpyrimidine kinase: Dhaf_2522.
- 5-(2-Hydroxyethyl)-4-methylthiazole => 4-Methyl-5-(2-phosphooxyethyl)thiazole. ATP + 5-(2-Hydroxyethyl)-4-methylthiazole <=> ADP + 4-Methyl-5-(2-phosphooxyethyl)thiazole (R04448, EC 2.7.1.50). Catalysed by hydroxyethylthiazole kinase: Dhaf_2519.
- Enzyme N6-(dihydrolipoyl)lysine <=> Enzyme N6-(lipoyl)lysine. Enzyme N6-(dihydrolipoyl)lysine + NAD+ <=> Enzyme N6-(lipoyl)lysine + NADH + H+ (R07618, EC 1.8.1.4). Catalysed by dihydrolipoyl dehydrogenase: Dhaf_4074.
- Pyridoxal <=> Pyridoxal phosphate. ATP + Pyridoxal <=> ADP + Pyridoxal phosphate (R00174, EC 2.7.1.35). Catalysed by pyridoxine kinase: Dhaf_2653.
- L-Methionine => S-Adenosyl-L-methionine. Orthophosphate + Diphosphate + S-Adenosyl-L-methionine <=> ATP + L-Methionine + H2O (R00177, EC 2.5.1.6). Catalysed by S-adenosylmethionine synthetase: Dhaf_3891.
- Nicotinate => Nicotinate D-ribonucleotide. Nicotinate D-ribonucleotide + Diphosphate + ADP + Orthophosphate <=> Nicotinate + 5-Phospho-alpha-D-ribose 1-diphosphate + ATP + H2O + H+ (R01724, EC 6.3.4.21). Catalysed by nicotinate phosphoribosyltransferase: Dhaf_0797.
- Cob(I)alamin => Cobamide coenzyme. ATP + Cob(I)alamin <=> Triphosphate + Cobamide coenzyme (R01492, EC 2.5.1.154, 2.5.1.17). Catalysed by ethanolamine utilization cobalamin adenosyltransferase: Dhaf_4863; cob(I)alamin adenosyltransferase: Dhaf_1307, Dhaf_2689, Dhaf_3008.
- Pyridoxine <=> Pyridoxine phosphate. ATP + Pyridoxine <=> ADP + Pyridoxine phosphate (R01909, EC 2.7.1.35). Catalysed by pyridoxine kinase: Dhaf_2653.
- L-Cysteine => [Enzyme]-S-sulfanylcysteine. [Enzyme]-cysteine + L-Cysteine <=> [Enzyme]-S-sulfanylcysteine + L-Alanine (R07460, EC 2.8.1.7). Catalysed by cysteine desulfurase: Dhaf_3581.
- Octanoic acid => [Lipoyl-carrier protein E2]-N6-octanoyl-L-lysine. ATP + Octanoic acid + Lipoyl-carrier protein E2 <=> [Lipoyl-carrier protein E2]-N6-octanoyl-L-lysine + AMP + Diphosphate (R12429, EC 6.3.1.20). Catalysed by lipoate---protein ligase: Dhaf_2894.
- THF-polyglutamate <=> THF-polyglutamate. ATP + THF-polyglutamate(n) + L-Glutamate <=> ADP + Orthophosphate + THF-polyglutamate(n+1) (R04241, EC 6.3.2.17). Catalysed by dihydrofolate synthase / folylpolyglutamate synthase: Dhaf_4360.

## Other genes on the map
- Dhaf_0153: 2-amino-4-hydroxy-6-hydroxymethyldihydropteridine pyrophosphokinase [K00950; EC 2.7.6.3]

## Modules complete in this genome
- Adenine ribonucleotide biosynthesis, IMP => ADP,ATP (M00049)
- Pyrimidine ribonucleotide biosynthesis, UMP => UDP/UTP,CDP/CTP (M00052)
- C1-unit interconversion, prokaryotes (M00140)
- NAD biosynthesis, aspartate => quinolinate => NAD (M00115)
- Pantothenate biosynthesis, valine/L-aspartate => pantothenate (M00119)
- Coenzyme A biosynthesis, pantothenate => CoA (M00120)
- Heme biosynthesis, archaea, siroheme => heme (M00847)
- Pyridoxal phosphate biosynthesis, R5P + glyceraldehyde-3P + glutamine => pyridoxal-P (M00916)
